Bordbar2011_HumanErythrocyteMet_COBRA (codekaust/ModelPolisher): Purine Catabolism
Organism: Homo sapiens
4 reactions and 3 genes.

1. Adenosine deaminase, EC 3.5.4.4
   Adenosine + H+ + H2O -> Inosine + Ammonium  (cytoplasm)
   Genes: ADA

2. Purine-nucleoside phosphorylase (Inosine), EC 2.4.2.1, 2.4.2.15
   Inosine + Phosphate <-> Hypoxanthine + alpha-D-Ribose 1-phosphate  (cytoplasm)
   Genes: ZNF384

3. Purine-nucleoside phosphorylase (Guanosine), EC 2.4.2.1, 2.4.2.15
   Guanosine + Phosphate <-> Guanine + alpha-D-Ribose 1-phosphate  (cytoplasm)
   Genes: ZNF384

4. 5'-nucleotidase (IMP), EC 3.1.3.5, 3.1.3.99
   H2O + IMP -> Inosine + Phosphate  (cytoplasm)
   Genes: NT5C2

Genes: ADA, NT5C2, ZNF384